A KEGG organism pathway
Organism: Salmonella enterica subsp. enterica serovar Tennessee (Prokaryotes > Bacteria > Enterobacteria > Salmonella)
Derived from the reference map by orthology, which does not show that the pathway is active here.

[Reaction sequence 1 (genes listed for only part of it)]
Step 1: L-Glutamate => 4-Aminobutanoate. Reaction R00261. No gene is listed for this step.
Step 2: 4-Aminobutanoate <=> Succinate semialdehyde. 4-Aminobutanoate + 2-Oxoglutarate <=> Succinate semialdehyde + L-Glutamate (R01648, EC 2.6.1.19). Catalysed by 4-aminobutyrate aminotransferase / (S)-3-amino-2-methylpropionate transaminase / 5-aminovalerate transaminase: SEET0819_20770.
Step 3: Succinate semialdehyde => Succinate. Succinate semialdehyde + NAD+ + H2O <=> Succinate + NADH + H+ (R00713, EC 1.2.1.16, 1.2.1.24). Catalysed by succinate-semialdehyde dehydrogenase / glutarate-semialdehyde dehydrogenase: SEET0819_06515, gabD (SEET0819_20765); succinate-semialdehyde dehydrogenase: SEET0819_14290. Alternatively: Succinate semialdehyde + NADP+ + H2O <=> Succinate + NADPH + H+ (R00714, EC 1.2.1.16, 1.2.1.79). Catalysed by succinate-semialdehyde dehydrogenase / glutarate-semialdehyde dehydrogenase: SEET0819_06515, gabD; succinate-semialdehyde dehydrogenase: SEET0819_14290.

[Further reactions]
L-Glutamate <=> Ammonia + 2-Oxoglutarate. L-Glutamate + NAD+ + H2O <=> 2-Oxoglutarate + Ammonia + NADH + H+ (R00243, EC 1.4.1.3). Catalysed by glutamate dehydrogenase (NAD(P)+): SEET0819_15725.
L-Glutamate <=> Ammonia + 2-Oxoglutarate. L-Glutamate + NADP+ + H2O <=> 2-Oxoglutarate + Ammonia + NADPH + H+ (R00248, EC 1.4.1.13, 1.4.1.3, 1.4.1.4). Catalysed by glutamate dehydrogenase (NAD(P)+): SEET0819_15725; glutamate dehydrogenase (NADP+): SEET0819_13145; glutamate synthase (NADPH) large chain: gltB (SEET0819_00260); glutamate synthase (NADPH) small chain: SEET0819_00265.
L-Glutamine + 2-Oxoglutarate => L-Glutamate. 2 L-Glutamate + NADP+ <=> L-Glutamine + 2-Oxoglutarate + NADPH + H+ (R00114, EC 1.4.1.13). Catalysed by glutamate synthase (NADPH) large chain: gltB; glutamate synthase (NADPH) small chain: SEET0819_00265.
L-Glutamate => L-Glutamine. ATP + L-Glutamate + Ammonia <=> ADP + Orthophosphate + L-Glutamine (R00253, EC 6.3.1.2). Catalysed by glutamine synthetase: glnA (SEET0819_03865).
L-Glutamine => Ammonia + L-Glutamate. L-Glutamine + H2O <=> L-Glutamate + Ammonia (R00256, EC 3.5.1.2, 6.3.5.5). Catalysed by glutaminase: SEET0819_14295; carbamoyl-phosphate synthase large subunit: carB (SEET0819_07225); carbamoyl-phosphate synthase small subunit: SEET0819_07220.
L-Glutamine => Carbamoyl phosphate. 2 ATP + L-Glutamine + HCO3- + H2O <=> 2 ADP + Orthophosphate + L-Glutamate + Carbamoyl phosphate (R00575, EC 6.3.5.5). Catalysed by carbamoyl-phosphate synthase large subunit: carB; carbamoyl-phosphate synthase small subunit: SEET0819_07220.
2-Oxoglutaramate => 2-Oxoglutarate. 2-Oxoglutaramate + H2O <=> 2-Oxoglutarate + Ammonia (R00269, EC 3.5.1.3). Catalysed by omega-amidase: SEET0819_08555.
L-Glutamine => D-Glucosamine 6-phosphate. L-Glutamine + D-Fructose 6-phosphate <=> L-Glutamate + D-Glucosamine 6-phosphate (R00768, EC 2.6.1.16). Catalysed by glutamine---fructose-6-phosphate transaminase (isomerizing): SEET0819_03155.
L-Glutamine => 5-Phosphoribosylamine. 5-Phosphoribosylamine + Diphosphate + L-Glutamate <=> L-Glutamine + 5-Phospho-alpha-D-ribose 1-diphosphate + H2O (R01072, EC 2.4.2.14). Catalysed by amidophosphoribosyltransferase: SEET0819_18905.
(S)-1-Pyrroline-5-carboxylate <=> L-Glutamate. (S)-1-Pyrroline-5-carboxylate + NAD+ + 2 H2O <=> L-Glutamate + NADH + H+ (R00707, EC 1.2.1.88). Catalysed by RHH-type transcriptional regulator, proline utilization regulon repressor / proline dehydrogenase / delta 1-pyrroline-5-carboxylate dehydrogenase: putA (SEET0819_12270).
(S)-1-Pyrroline-5-carboxylate <=> L-Glutamate. (S)-1-Pyrroline-5-carboxylate + NADP+ + 2 H2O <=> L-Glutamate + NADPH + H+ (R00708, EC 1.2.1.88). Catalysed by RHH-type transcriptional regulator, proline utilization regulon repressor / proline dehydrogenase / delta 1-pyrroline-5-carboxylate dehydrogenase: putA.
L-Alanine <=> Pyruvate. L-Alanine + 2-Oxoglutarate <=> Pyruvate + L-Glutamate (R00258, EC 2.6.1.2). Catalysed by alanine-synthesizing transaminase: SEET0819_18745.
2-Oxosuccinamate => Oxaloacetate. 2-Oxosuccinamate + H2O <=> Oxaloacetate + Ammonia (R00348, EC 3.5.1.3). Catalysed by omega-amidase: SEET0819_08555.
L-Aspartate <=> Oxaloacetate. L-Aspartate + 2-Oxoglutarate <=> Oxaloacetate + L-Glutamate (R00355, EC 2.6.1.1). Catalysed by aspartate aminotransferase: SEET0819_11905.
L-Aspartate => Oxaloacetate. L-Aspartate + H2O + Oxygen <=> Oxaloacetate + Ammonia + Hydrogen peroxide (R00357, EC 1.4.3.16). Catalysed by L-aspartate oxidase: SEET0819_20390.
L-Aspartate => L-Asparagine. ATP + L-Aspartate + Ammonia <=> AMP + Diphosphate + L-Asparagine (R00483, EC 6.3.1.1). Catalysed by aspartate--ammonia ligase: SEET0819_03245.
L-Asparagine => L-Aspartate. L-Asparagine + H2O <=> L-Aspartate + Ammonia (R00485, EC 3.5.1.1). Catalysed by L-asparaginase: ansA (SEET0819_13120), ansB (SEET0819_22510); L-asparaginase / beta-aspartyl-peptidase: SEET0819_11205.
L-Aspartate => Fumarate. L-Aspartate <=> Fumarate + Ammonia (R00490, EC 4.3.1.1). Catalysed by aspartate ammonia-lyase: aspA (SEET0819_05500).
L-Aspartate <=> D-Aspartate (R00491, EC 5.1.1.13). Catalysed by aspartate racemase: SEET0819_06465.
L-Aspartate <=> L-Asparagine. ATP + L-Aspartate + L-Glutamine + H2O <=> AMP + Diphosphate + L-Asparagine + L-Glutamate (R00578, EC 6.3.5.4). Catalysed by asparagine synthase (glutamine-hydrolysing): asnB (SEET0819_10370).
L-Aspartate => N6-(1,2-Dicarboxyethyl)-AMP. GTP + IMP + L-Aspartate <=> GDP + Orthophosphate + N6-(1,2-Dicarboxyethyl)-AMP (R01135, EC 6.3.4.4). Catalysed by adenylosuccinate synthase: SEET0819_05705.
N6-(1,2-Dicarboxyethyl)-AMP => Fumarate. N6-(1,2-Dicarboxyethyl)-AMP <=> Fumarate + AMP (R01083, EC 4.3.2.2). Catalysed by adenylosuccinate lyase: SEET0819_12805.
L-Aspartate => N-Carbamoyl-L-aspartate. Carbamoyl phosphate + L-Aspartate <=> Orthophosphate + N-Carbamoyl-L-aspartate (R01397, EC 2.1.3.2). Catalysed by aspartate carbamoyltransferase catalytic subunit: SEET0819_06170; aspartate carbamoyltransferase regulatory subunit: SEET0819_06165.
L-Aspartate => N-(L-Arginino)succinate. ATP + L-Citrulline + L-Aspartate <=> AMP + Diphosphate + N-(L-Arginino)succinate (R01954, EC 6.3.4.5). Catalysed by argininosuccinate synthase: SEET0819_00050.
N-(L-Arginino)succinate => Fumarate. N-(L-Arginino)succinate <=> Fumarate + L-Arginine (R01086, EC 4.3.2.1). Catalysed by argininosuccinate lyase: SEET0819_04430.

[Compounds on the reference map, across all species]
Ammonia; Pyruvate; L-Glutamate; 2-Oxoglutarate; Oxaloacetate; L-Alanine; Succinate; L-Aspartate; L-Glutamine; Fumarate; L-Asparagine; Citrate; Carbamoyl phosphate; Succinate semialdehyde; 4-Aminobutanoate; D-Glucosamine 6-phosphate; D-Aspartate; N-Carbamoyl-L-aspartate; 2-Oxoglutaramate; N-Acetyl-L-aspartate; 2-Oxosuccinamate; 5-Phosphoribosylamine; N-(L-Arginino)succinate; N6-(1,2-Dicarboxyethyl)-AMP; (S)-1-Pyrroline-5-carboxylate; N-Acetylaspartylglutamate; beta-Citryl-L-glutamate; N-Acetylaspartylglutamylglutamate

The pathway described above: Alanine, aspartate and glutamate metabolism - Salmonella enterica subsp. enterica serovar Tennessee
KEGG pathway senc00250
Class: Metabolism > Amino acid metabolism

[Related pathways]
Glycolysis / Gluconeogenesis; Citrate cycle (TCA cycle); Arginine biosynthesis; Purine metabolism; Pyrimidine metabolism; Glycine, serine and threonine metabolism; Monobactam biosynthesis; Lysine biosynthesis; Arginine and proline metabolism; Histidine metabolism; beta-Alanine metabolism; Cyanoamino acid metabolism; D-Amino acid metabolism; Glutathione metabolism; Amino sugar and nucleotide sugar metabolism; Pyruvate metabolism; Glyoxylate and dicarboxylate metabolism; Butanoate metabolism; C5-Branched dibasic acid metabolism; Nicotinate and nicotinamide metabolism; Pantothenate and CoA biosynthesis; Porphyrin metabolism; Nitrogen metabolism
